One subsystem of Path2Models BMID000000141384, a genome-scale metabolic model of Thermanaerovibrio acidaminovorans (strain ATCC 49978 / DSM 6589 / Su883): 1 reaction and 1 gene.
The model assigns no subsystems; reactions are grouped by the KEGG pathway of their KEGG reaction, so a group may be only a fragment of its pathway. Arrows are two-way because the pipeline did not curate directions.

1. (1S,2R)-1-C-(indol-3-yl)glycerol 3-phosphate D-glyceraldehyde-3-phosphate-lyase, EC 4.1.2.8, 4.2.1.20
   indole + D-glyceraldehyde 3-phosphate ⇌ (1S,2R)-1-C-(indol-3-yl)glycerol 3-phosphate(2-)  (intracellular)
   Genes: MetaCyc_GH4K_101_MONOMER
   KEGG R02340

Subsystem: Benzoxazinoid biosynthesis